Amino acids and related molecules in an organism or community that the file does not name
Subsystem of Model Exported from COBRA Toolbox (HaijiaoShi/BIM), a genome-scale metabolic model of an organism or community that the file does not name. It holds 5 reactions and 4 genes.
The model file names no subsystems; reactions are grouped by the subsystem or pathway that their identifiers have in BiGG, VMH, KEGG or MetaCyc, so a group may be only a fragment of its pathway.

1. Acetyl-CoA:L-2,3,4,5-tetrahydrodipicolinate N2-acetyltransferase, EC 2.3.1.-, 2.3.1.89
   Acetyl-CoA + H2O + 2,3,4,5-Tetrahydrodipicolinate => N-Acetyl-L-2-amino-6-oxopimelate + CoA  (cytosol)
   Genes: RTMO00846

2. N-Acetyl-L-2-amino-6-oxopimelate transaminase
   N-Acetyl-L-2-amino-6-oxopimelate + L-Glutamate => N6-Acetyl-LL-2,6-diaminoheptanedioate + 2-Oxoglutarate  (cytosol)
   Genes: RTMO12345

3. N6-Acetyl-LL-2,6-diaminoheptanedioate amidohydrolase
   N6-Acetyl-LL-2,6-diaminoheptanedioate + H2O => LL-2,6-Diaminoheptanedioate + Acetate  (cytosol)
   Genes: RTMO00845

4. N6-Acetyl-LL-2,6-diaminoheptanedioate amidohydrolase (reversible) (No1)
   LL-2,6-Diaminoheptanedioate + Acetate + 0.50731 prot_AOT13_RS08240 => N6-Acetyl-LL-2,6-diaminoheptanedioate + H2O  (cytosol)
   Genes: RTMO00845

5. glutathione gamma-glutamylaminopeptidase (No1), EC 3.4.19, 3.4.19.13
   Reduced glutathione + H2O + 0.028199 prot_AOT13_RS03910 => Cys-Gly + L-Glutamate  (cytosol)
   Genes: RTMO00224

Genes: RTMO00845, RTMO00846, RTMO12345, RTMO00224